edd-s34l373t13-poxB-2N (JBEI/edd): Cofactor and Prosthetic Group Biosynthesis (part 1 of 2)
Organism: Escherichia coli str. K-12 substr. MG1655
219 reactions and 179 genes.

1. acyl-carrier protein synthase (ACPS1), EC 2.7.8.7
   apoprotein + CoA → acyl carrier protein + H+ + Adenosine 3',5'-bisphosphate  (cytoplasm)
   Genes: acpT [b3475] or acpS [b2563]

2. 4-amino-4-deoxychorismate synthase (ADCS), EC 2.6.1.85
   chorismate + L-Glutamine → 4-amino-4-deoxychorismate + L-Glutamate  (cytoplasm)
   Genes: pabA [b3360] and pabB [b1812]

3. 4-aminobenzoate synthase (ADCL), EC 4.1.3.38
   4-amino-4-deoxychorismate → 4-Aminobenzoate + H+ + Pyruvate  (cytoplasm)
   Genes: pabC [b1096]

4. dihydropteroate synthase (DHPS2), EC 2.5.1.15
   4-Aminobenzoate + 6-hydroxymethyl-dihydropterin pyrophosphate → Dihydropteroate + Diphosphate  (cytoplasm)
   Genes: folP [b3177]

5. dihydrofolate synthase (DHFS), EC 6.3.2.12
   ATP + Dihydropteroate + L-Glutamate → ADP + 7,8-Dihydrofolate + H+ + Phosphate  (cytoplasm)
   Genes: folC [b2315]

6. dihydrofolate reductase (DHFR), EC 1.5.1.3
   7,8-Dihydrofolate + H+ + NADPH ⇌ NADP+ + 5,6,7,8-Tetrahydrofolate  (cytoplasm)
   Genes: folM [b1606] or folA [b0048]

7. 1-deoxy-D-xylulose 5-phosphate synthase (DXPS), EC 2.2.1.7
   Glyceraldehyde 3-phosphate + H+ + Pyruvate → CO2 + 1-deoxy-D-xylulose 5-phosphate  (cytoplasm)
   Genes: dxs [b0420]

8. 1-deoxy-D-xylulose reductoisomerase (DXPRIi), EC 1.1.1.267
   1-deoxy-D-xylulose 5-phosphate + H+ + NADPH → 2-C-methyl-D-erythritol 4-phosphate + NADP+  (cytoplasm)
   Genes: dxr [b0173]

9. 2-C-methyl-D-erythritol 4-phosphate cytidylyltransferase (MEPCT), EC 2.7.7.60
   2-C-methyl-D-erythritol 4-phosphate + CTP + H+ → 4-(cytidine 5'-diphospho)-2-C-methyl-D-erythritol + Diphosphate  (cytoplasm)
   Genes: ispD [b2747]

10. 4-(cytidine 5'-diphospho)-2-C-methyl-D-erythritol kinase (CDPMEK), EC 2.7.1.148
   4-(cytidine 5'-diphospho)-2-C-methyl-D-erythritol + ATP → 2-phospho-4-(cytidine 5'-diphospho)-2-C-methyl-D-erythritol + ADP + H+  (cytoplasm)
   Genes: ispE [b1208]

11. 2-C-methyl-D-erythritol 2,4-cyclodiphosphate synthase (MECDPS), EC 4.6.1.12
   2-phospho-4-(cytidine 5'-diphospho)-2-C-methyl-D-erythritol → 2-C-methyl-D-erythritol 2,4-cyclodiphosphate + CMP  (cytoplasm)
   Genes: ispF [b2746]

12. 2C-methyl-D-erythritol 2,4 cyclodiphosphate dehydratase (MECDPDH5)
   2-C-methyl-D-erythritol 2,4-cyclodiphosphate + 2 Flavodoxin reduced + H+ → 2 flavodoxin semi oxidized + 1-hydroxy-2-methyl-2-(E)-butenyl 4-diphosphate + H2O  (cytoplasm)
   Genes: (fldB [b2895] and ispG [b2515]) or (fldA [b0684] and ispG [b2515])

13. 1-hydroxy-2-methyl-2-(E)-butenyl 4-diphosphate reductase (dmpp) (DMPPS), EC 1.17.1.2
   H+ + 1-hydroxy-2-methyl-2-(E)-butenyl 4-diphosphate + NADH → Dimethylallyl diphosphate + H2O + NAD+  (cytoplasm)
   Genes: ispH [b0029]

14. dimethylallyltranstransferase (DMATT), EC 2.5.1.1
   Dimethylallyl diphosphate + Isopentenyl diphosphate → Geranyl diphosphate + Diphosphate  (cytoplasm)
   Genes: ispA [b0421]

15. geranyltranstransferase (GRTT), EC 2.5.1.10
   Geranyl diphosphate + Isopentenyl diphosphate → Farnesyl diphosphate + Diphosphate  (cytoplasm)
   Genes: ispA [b0421]

16. Heme O synthase (HEMEOS), EC 2.5.1.-
   Farnesyl diphosphate + H2O + Protoheme → Heme O + Diphosphate  (cytoplasm)
   Genes: cyoE [b0428]

17. Octaprenyl pyrophosphate synthase (OCTDPS), EC 2.5.1.90
   Farnesyl diphosphate + 5 Isopentenyl diphosphate → all-trans-Octaprenyl diphosphate + 5 Diphosphate  (cytoplasm)
   Genes: ispB [b3187]

18. 1,4-dihydroxy-2-naphthoate octaprenyltransferase (DHNAOT4), EC 2.5.1.74
   1,4-Dihydroxy-2-naphthoate + H+ + all-trans-Octaprenyl diphosphate → 2-Demethylmenaquinol 8 + CO2 + Diphosphate  (cytoplasm)
   Genes: menA [b3930]

19. S-adenosylmethione:2-demthylmenaquinole methyltransferase (menaquinone 8) (AMMQLT8), EC 2.1.1.163
   2-Demethylmenaquinol 8 + S-Adenosyl-L-methionine → S-Adenosyl-L-homocysteine + H+ + Menaquinol 8  (cytoplasm)
   Genes: ubiE [b3833]

20. Hydroxybenzoate octaprenyltransferase (HBZOPT), EC 2.5.1.39
   4-Hydroxybenzoate + all-trans-Octaprenyl diphosphate → 3-Octaprenyl-4-hydroxybenzoate + Diphosphate  (cytoplasm)
   Genes: ubiA [b4040]

21. Octaprenyl-hydroxybenzoate decarboxylase (OPHBDC), EC 4.1.1.98
   3-Octaprenyl-4-hydroxybenzoate + H+ → 2-Octaprenylphenol + CO2  (cytoplasm)
   Genes: ubiD [b3843] and ubiX [b2311]

22. 2-Octaprenylphenol hydroxylase (OPHHX)
   2-Octaprenylphenol + 0.5 O2 → 2-Octaprenyl-6-hydroxyphenol  (cytoplasm)
   Genes: ubiB [b3835]

23. 2-octaprenyl-6-hydroxyphenol methylase (OHPHM), EC 2.1.1.222
   2-Octaprenyl-6-hydroxyphenol + S-Adenosyl-L-methionine → 2-Octaprenyl-6-methoxyphenol + S-Adenosyl-L-homocysteine + H+  (cytoplasm)
   Genes: ubiG [b2232]

24. 2-octaprenyl-6-methoxyphenol hydroxylase (OMPHHX)
   2-Octaprenyl-6-methoxyphenol + 0.5 O2 → 2-Octaprenyl-6-methoxy-1,4-benzoquinol  (cytoplasm)
   Genes: ubiH [b2907]

25. 2-Octaprenyl-6-methoxy-benzoquinol methylase (OMBZLM), EC 2.1.1.201
   2-Octaprenyl-6-methoxy-1,4-benzoquinol + S-Adenosyl-L-methionine → 2-Octaprenyl-3-methyl-6-methoxy- 1,4-benzoquinol + S-Adenosyl-L-homocysteine + H+  (cytoplasm)
   Genes: ubiE [b3833]

26. 2-Octaprenyl-3-methyl-6-methoxy-1,4-benzoquinol hydroxylase (OMMBLHX)
   2-Octaprenyl-3-methyl-6-methoxy- 1,4-benzoquinol + 0.5 O2 → 2-Octaprenyl-3-methyl-5-hydroxy-6-methoxy-1,4-benzoquinol  (cytoplasm)
   Genes: ubiF [b0662]

27. 3-Dimethylubiquinonol 3-methyltransferase (DMQMT), EC 2.1.1.64
   2-Octaprenyl-3-methyl-5-hydroxy-6-methoxy-1,4-benzoquinol + S-Adenosyl-L-methionine → S-Adenosyl-L-homocysteine + H+ + Ubiquinol-8  (cytoplasm)
   Genes: ubiG [b2232]

28. 2-Octaprenyl-3-methyl-6-methoxy-1,4-benzoquinol hydroxylase (anaerobic) (OMMBLHX3)
   2-Octaprenyl-3-methyl-6-methoxy- 1,4-benzoquinol + 2 ATP + 3 H2O + NAD+ → 2-Octaprenyl-3-methyl-5-hydroxy-6-methoxy-1,4-benzoquinol + 2 ADP + 3 H+ + NADH + 2 Phosphate  (cytoplasm)

29. 2-octaprenyl-6-methoxyphenol hydroxylase (anaerobic) (OMPHHX3)
   2-Octaprenyl-6-methoxyphenol + 2 ATP + 3 H2O + NAD+ → 2-Octaprenyl-6-methoxy-1,4-benzoquinol + 2 ADP + 3 H+ + NADH + 2 Phosphate  (cytoplasm)

30. 2-Octaprenylphenol hydroxylase (anaerobic) (OPHHX3)
   2-Octaprenylphenol + 2 ATP + 3 H2O + NAD+ → 2-Octaprenyl-6-hydroxyphenol + 2 ADP + 3 H+ + NADH + 2 Phosphate  (cytoplasm)

31. Undecaprenyl diphosphate synthase (UDCPDPS), EC 2.5.1, 2.5.1.31, 2.5.1.
   Farnesyl diphosphate + 8 Isopentenyl diphosphate → 8 Diphosphate + Undecaprenyl diphosphate  (cytoplasm)
   Genes: ispU [b0174]

32. isopentenyl-diphosphate D-isomerase (IPDDI), EC 5.3.3.2
   Isopentenyl diphosphate ⇌ Dimethylallyl diphosphate  (cytoplasm)
   Genes: idi [b2889]

33. 1-hydroxy-2-methyl-2-(E)-butenyl 4-diphosphate reductase (ipdp) (IPDPS), EC 1.17.1.2
   H+ + 1-hydroxy-2-methyl-2-(E)-butenyl 4-diphosphate + NADH → H2O + Isopentenyl diphosphate + NAD+  (cytoplasm)
   Genes: ispH [b0029]

34. Pyridoxine 5'-phosphate synthase (PDX5PS)
   1-deoxy-D-xylulose 5-phosphate + NAD+ + O-Phospho-4-hydroxy-L-threonine → CO2 + H+ + 2 H2O + NADH + Pyridoxine 5'-phosphate + Phosphate  (cytoplasm)
   Genes: pdxA [b0052] and pdxJ [b2564]

35. pyridoxine 5'-phosphate oxidase (anaerboic (PDX5PO2)
   NAD+ + Pyridoxine 5'-phosphate → H+ + NADH + Pyridoxal 5'-phosphate  (cytoplasm)

36. D-alanine transaminase (ALATA_D2)
   D-Alanine + Pyridoxal 5'-phosphate → Pyridoxamine 5'-phosphate + Pyruvate  (cytoplasm)
   Genes: glyA [b2551] or ltaE [b0870]

37. hypothetical enyme (HYPOE), EC 3.1.3.74
   H2O + Pyridoxamine 5'-phosphate → Phosphate + Pyridoxamine  (cytoplasm)

38. pyridoxamine kinase (PYDAMK), EC 2.7.1.35
   ATP + Pyridoxamine → ADP + H+ + Pyridoxamine 5'-phosphate  (cytoplasm)
   Genes: pdxK [b2418]

39. pyridoxamine 5'-phosphate oxidase (PYAM5PO), EC 1.4.3.5
   H2O + O2 + Pyridoxamine 5'-phosphate → Hydrogen peroxide + Ammonium + Pyridoxal 5'-phosphate  (cytoplasm)
   Genes: pdxH [b1638]

40. alanine transaminase (ALATA_L2)
   L-Alanine + Pyridoxal 5'-phosphate → Pyridoxamine 5'-phosphate + Pyruvate  (cytoplasm)
   Genes: ltaE [b0870] or glyA [b2551]

41. Pyridoxal 5-phosphate phosphatase (PYDXPP), EC 3.1.3.74
   H2O + Pyridoxal 5'-phosphate → Phosphate + Pyridoxal  (cytoplasm)
   Genes: cof [b0446] or yigL [b3826] or ybhA [b0766]

42. pyridoxal kinase (PYDXK), EC 2.7.1.35
   ATP + Pyridoxal → ADP + H+ + Pyridoxal 5'-phosphate  (cytoplasm)
   Genes: pdxY [b1636] or pdxK [b2418]

43. pyridoxine 5'-phosphate oxidase (PDX5POi), EC 1.4.3.5
   O2 + Pyridoxine 5'-phosphate → Hydrogen peroxide + Pyridoxal 5'-phosphate  (cytoplasm)
   Genes: pdxH [b1638]

44. Pyridoxine 5-phosphate phosphatase (PDXPP), EC 3.1.3.74
   H2O + Pyridoxine 5'-phosphate → Phosphate + Pyridoxine  (cytoplasm)
   Genes: ybhA [b0766]

45. pyridoxine kinase (PYDXNK), EC 2.7.1.35
   ATP + Pyridoxine → ADP + H+ + Pyridoxine 5'-phosphate  (cytoplasm)
   Genes: pdxK [b2418]

46. thiazole phosphate synthesis (THZPSN3)
   ATP + dehydroglycine + 1-deoxy-D-xylulose 5-phosphate + H+ + IscS with bound sulfur + NADPH → 4-Methyl-5-(2-phosphoethyl)-thiazole + AMP + CO2 + 2 H2O + IscS sulfur acceptor protein + NADP+ + Diphosphate  (cytoplasm)
   Genes: iscS [b2530] and thiF [b3992] and thiH [b3990] and thiI [b0423] and thiS [b4407]

47. thiamine-phosphate diphosphorylase (TMPPP), EC 2.5.1.3
   2-Methyl-4-amino-5-hydroxymethylpyrimidine diphosphate + 4-Methyl-5-(2-phosphoethyl)-thiazole + H+ → Diphosphate + Thiamin monophosphate  (cytoplasm)
   Genes: thiE [b3993]

48. thiamine-phosphate kinase (TMPK), EC 2.7.4.16
   ATP + Thiamin monophosphate → ADP + Thiamine diphosphate  (cytoplasm)
   Genes: thiL [b0417]

49. thiamin pyrophosphatase (TDP), EC 3.6.1.15
   H2O + Thiamine diphosphate → H+ + Phosphate + Thiamin monophosphate  (cytoplasm)
   Genes: nudJ [b1134]

50. ThDP adenylyl transferase (ThDPAT), EC 2.7.7
   ADP + H+ + Thiamine diphosphate → adenosine thiamine triphosphate + Phosphate  (cytoplasm)

51. ISC Cysteine desulfuration (ICYSDS)
   L-Cysteine + IscS sulfur acceptor protein → L-Alanine + IscS with bound sulfur  (cytoplasm)
   Genes: iscS [b2530]

52. 8-amino-7-oxononanoate synthase (AOXSr2), EC 2.3.1.47
   L-Alanine + Pimeloyl-[acyl-carrier protein] → 8-Amino-7-oxononanoate + acyl carrier protein + CO2  (cytoplasm)
   Genes: bioF [b0776]

53. adenosylmethionine-8-amino-7-oxononanoate transaminase (AMAOTr), EC 2.6.1.62
   8-Amino-7-oxononanoate + S-Adenosyl-L-methionine ⇌ S-Adenosyl-4-methylthio-2-oxobutanoate + 7,8-Diaminononanoate  (cytoplasm)
   Genes: bioA [b0774]

54. dethiobiotin synthase (DBTS), EC 6.3.3.3
   ATP + CO2 + 7,8-Diaminononanoate → ADP + Dethiobiotin + 3 H+ + Phosphate  (cytoplasm)
   Genes: bioD [b0778]

55. Biotin synthase (BTS5), EC 2.8.1.6
   [2Fe-2S] iron-sulfur cluster + S-Adenosyl-L-methionine + Dethiobiotin → [2Fe-1S] desulfurated iron-sulfur cluster + Biotin + 5'-Deoxyadenosine + H+ + L-Methionine  (cytoplasm)
   Genes: bioB [b0775]

56. ISC [2Fe-2S] regeneration (I2FE2SR)
   [2Fe-1S] desulfurated iron-sulfur cluster + IscS with bound sulfur + IscU scaffold protein → 4 H+ + IscS sulfur acceptor protein + IscU with bound [2Fe-2S] cluster  (cytoplasm)
   Genes: iscS [b2530] and iscU [b2529]

57. ISC [2Fe-2S] Synthesis II (I2FE2SS2)
   FADH2 + 2 Fe2+ + 2 IscS with bound sulfur + IscU with bound [2Fe-2S] cluster → FAD + 6 H+ + 2 IscS sulfur acceptor protein + IscU with two bound [2Fe-2S] clusters  (cytoplasm)
   Genes: cyaY [b3807] and iscS [b2530] and iscU [b2529]

58. ISC [4Fe-4S] Reduction (I4FE4SR)
   FADH2 + 2 H+ + IscU with two bound [2Fe-2S] clusters → FAD + IscU with bound [4Fe-4S] cluster  (cytoplasm)
   Genes: iscU [b2529]

59. ISC [4Fe-4S] Transfer (I4FE4ST)
   4 H+ + IscU with bound [4Fe-4S] cluster → [4Fe-4S] iron-sulfur cluster + IscU scaffold protein  (cytoplasm)
   Genes: iscA [b2528] and iscU [b2529]

60. iron-sulfur cluster damage (peroxide, spontaneous) (FESD1s)
   2 [4Fe-4S] iron-sulfur cluster + 2 H+ + Hydrogen peroxide → 2 [3Fe-4S] damaged iron-sulfur cluster + 2 Fe3+ + 2 H2O  (cytoplasm)
   Genes: none (spontaneous)

61. iron-sulfur cluster repair (FESR)
   [3Fe-4S] damaged iron-sulfur cluster + Fe2+ → [4Fe-4S] iron-sulfur cluster  (cytoplasm)
   Genes: ytfE [b4209]

62. iron-sulfur cluster damage (nitrous oxide, spontaneous) (FESD2s)
   2 [4Fe-4S] iron-sulfur cluster + 2 H+ + 2 Nitric oxide → 2 [3Fe-4S] damaged iron-sulfur cluster + 2 Fe3+ + H2O + Nitrous oxide  (cytoplasm)
   Genes: none (spontaneous)

63. Fe(III) reduction (FE3Ri)
   FADH2 + 2 Fe3+ → FAD + 2 Fe2+ + 2 H+  (cytoplasm)
   Genes: fre [b3844]

64. Ferrochelatase (FCLT), EC 4.99.1.1
   Fe2+ + Protoporphyrin → 2 H+ + Protoheme  (cytoplasm)
   Genes: hemH [b0475]

65. ISC [2Fe-2S] Synthesis (I2FE2SS)
   FADH2 + 2 Fe2+ + 2 IscS with bound sulfur + IscU scaffold protein → FAD + 6 H+ + 2 IscS sulfur acceptor protein + IscU with bound [2Fe-2S] cluster  (cytoplasm)
   Genes: cyaY [b3807] and iscS [b2530] and iscU [b2529]

66. ISC [2Fe-2S] Transfer (I2FE2ST)
   4 H+ + IscU with bound [2Fe-2S] cluster → [2Fe-2S] iron-sulfur cluster + IscU scaffold protein  (cytoplasm)
   Genes: iscA [b2528] and iscU [b2529]

67. SUF [2Fe-2S] Synthesis (S2FE2SS)
   ATP + FADH2 + 2 Fe2+ + H2O + SufBCD scaffold complex + 2 SufSE with bound sulfur → ADP + FAD + 7 H+ + Phosphate + SufBCD with bound [2Fe-2S] cluster + 2 SufSE sulfur acceptor complex  (cytoplasm)
   Genes: cyaY [b3807] and sufB [b1683] and sufC [b1682] and sufD [b1681] and sufE [b1679] and sufS [b1680]

68. SUF [2Fe-2S] Synthesis II (S2FE2SS2)
   ATP + FADH2 + 2 Fe2+ + H2O + SufBCD with bound [2Fe-2S] cluster + 2 SufSE with bound sulfur → ADP + FAD + 7 H+ + Phosphate + SufBCD with two bound [2Fe-2S] clusters + 2 SufSE sulfur acceptor complex  (cytoplasm)
   Genes: cyaY [b3807] and sufB [b1683] and sufC [b1682] and sufD [b1681] and sufE [b1679] and sufS [b1680]

69. SUF [4Fe-4S] Reduction (S4FE4SR)
   FADH2 + 2 H+ + SufBCD with two bound [2Fe-2S] clusters → FAD + SufBCD with bound [4Fe-4S] cluster  (cytoplasm)
   Genes: sufB [b1683] and sufC [b1682] and sufD [b1681]

70. SUF [4Fe-4S] Transfer (S4FE4ST)
   4 H+ + SufBCD with bound [4Fe-4S] cluster → [4Fe-4S] iron-sulfur cluster + SufBCD scaffold complex  (cytoplasm)
   Genes: sufA [b1684] and sufB [b1683] and sufC [b1682] and sufD [b1681]

71. Lipoate synthase (LIPOS)
   [4Fe-4S] iron-sulfur cluster + 2 S-Adenosyl-L-methionine + H+ + NAD+ + octanoate (protein bound) → [2Fe-2S] iron-sulfur cluster + 2 5'-Deoxyadenosine + 2 Fe2+ + lipoate (protein bound) + 2 L-Methionine + NADH  (cytoplasm)
   Genes: lipA [b0628]

72. 5'-deoxyadenosine nuclosidase (5DOAN)
   5'-Deoxyadenosine + H2O → 5'-deoxyribose + Adenine  (cytoplasm)
   Genes: mtn [b0159]

73. sirohydrochlorin ferrochelatase (SHCHF), EC 4.99.1.4
   Fe2+ + sirohydrochlorin → 3 H+ + Siroheme  (cytoplasm)
   Genes: cysG [b3368]

74. SUF [2Fe-2S] regeneration (S2FE2SR)
   [2Fe-1S] desulfurated iron-sulfur cluster + ATP + H2O + SufBCD scaffold complex + SufSE with bound sulfur → ADP + 5 H+ + Phosphate + SufBCD with bound [2Fe-2S] cluster + SufSE sulfur acceptor complex  (cytoplasm)
   Genes: sufB [b1683] and sufC [b1682] and sufD [b1681] and sufE [b1679] and sufS [b1680]

75. SUF [2Fe-2S] Transfer (S2FE2ST)
   4 H+ + SufBCD with bound [2Fe-2S] cluster → [2Fe-2S] iron-sulfur cluster + SufBCD scaffold complex  (cytoplasm)
   Genes: sufA [b1684] and sufB [b1683] and sufC [b1682] and sufD [b1681]

76. SUF Cysteine desulfuration (SCYSDS)
   L-Cysteine + SufSE sulfur acceptor complex → L-Alanine + SufSE with bound sulfur  (cytoplasm)
   Genes: sufE [b1679] and sufS [b1680]

77. MoaD sulfuration (nadh, assumed) (MOADSUx)
   IscS with bound sulfur + MoaD Protein with bound AMP + NADH → AMP + IscS sulfur acceptor protein + MoaD Protein with thiocarboxylate + NAD+  (cytoplasm)
   Genes: iscS [b2530] and moaD [b0784]

78. molybdopterin synthase (MPTS)
   cyclic pyranopterin monophosphate + Cu2+ + 2 MoaD Protein with thiocarboxylate → 5 H+ + 2 MoaD Protein with carboxylate + molybdopterin  (cytoplasm)
   Genes: moaD [b0784] and moaE [b0785]

79. molybdopterin synthase sulfurylase (MPTSS)
   ATP + H+ + MoaD Protein with carboxylate → MoaD Protein with bound AMP + Diphosphate  (cytoplasm)
   Genes: moeB [b0826]

80. molybdopterin adenylyltransferase (MPTAT), EC 2.7.7.75
   ATP + H+ + molybdopterin → adenylated molybdopterin + Diphosphate  (cytoplasm)
   Genes: mog [b0009]

81. bis-molybdenum cofactor synthase (BMOCOS)
   molybdenum cofactor + adenylated molybdopterin → AMP + bis-molybdenum cofactor + Cu2+  (cytoplasm)
   Genes: moeA [b0827]

82. bis-molybdopterin guanine dinucleotide synthase (single GDP) (BMOGDS1)
   bis-molybdenum cofactor + GTP + H+ → bis-molybdopterin mono-guanine dinucleotide + Diphosphate  (cytoplasm)
   Genes: mobA [b3857] or (mobA [b3857] and mobB [b3856])

83. bis-molybdopterin guanine dinucleotide synthase (BMOGDS2)
   bis-molybdopterin mono-guanine dinucleotide + GTP + H+ → bis-molybdopterin guanine dinucleotide + Diphosphate  (cytoplasm)
   Genes: mobA [b3857] or (mobA [b3857] and mobB [b3856])

84. tungsten bispterin cofactor synthase (BWCOS)
   adenylated molybdopterin + tungsten binding cofactor → AMP + tungsten bispterin cofactor + Cu2+  (cytoplasm)
   Genes: moeA [b0827]

85. tungsten bispterin guanine dinucleotide synthase (single GDP) (BWCOGDS1)
   tungsten bispterin cofactor + GTP + H+ → tungsten bispterin cofactor mono-guanine dinucleotide + Diphosphate  (cytoplasm)
   Genes: mobA [b3857] or (mobA [b3857] and mobB [b3856])

86. tungsten bispterin guanine dinucleotide synthase (BWCOGDS2)
   tungsten bispterin cofactor mono-guanine dinucleotide + GTP + H+ → tungsten bispterin cofactor guanine dinucleotide + Diphosphate  (cytoplasm)
   Genes: mobA [b3857] or (mobA [b3857] and mobB [b3856])

87. molybdenum cofactor synthase (MOCOS)
   2 H+ + Molybdate + adenylated molybdopterin → AMP + Cu2+ + H2O + molybdenum cofactor  (cytoplasm)
   Genes: moeA [b0827]

88. molybdopterin cytidine dinucleotide synthase (MOCDS)
   CTP + H+ + molybdenum cofactor → molybdopterin cytosine dinucleotide + Diphosphate  (cytoplasm)
   Genes: mocA [b2877]

89. molybdopterin guanine dinucleotide synthase (MOGDS)
   GTP + H+ + molybdenum cofactor → molybdopterin guanine dinucleotide + Diphosphate  (cytoplasm)
   Genes: mobA [b3857] or (mobA [b3857] and mobB [b3856])

90. tungsten pterin cofactor synthase (WCOS)
   2 H+ + adenylated molybdopterin + tungstate → AMP + Cu2+ + H2O + tungsten binding cofactor  (cytoplasm)
   Genes: moeA [b0827]

91. gamma-glutamylcysteine synthetase (GLUCYS), EC 6.3.2.2
   ATP + L-Cysteine + L-Glutamate → ADP + gamma-L-Glutamyl-L-cysteine + H+ + Phosphate  (cytoplasm)
   Genes: gshA [b2688]

92. glutathione synthetase (GTHS), EC 6.3.2.3
   ATP + gamma-L-Glutamyl-L-cysteine + Glycine → ADP + Reduced glutathione + H+ + Phosphate  (cytoplasm)
   Genes: gshB [b2947]

93. formaldehyde glutathione ligase (spontaneous) (FALGTHLs), EC 4.4.1.22
   Formaldehyde + Reduced glutathione ⇌ hydroxymethylglutathione  (cytoplasm)
   Genes: none (spontaneous)

94. formaldehyde dehydrogenase (FALDH2), EC 1.1.1, 1.1.1.284
   hydroxymethylglutathione + NAD+ ⇌ S-Formylglutathione + H+ + NADH  (cytoplasm)
   Genes: frmA [b0356]

95. S-Formylglutathione hydralase (SFGTHi), EC 3.1.2.12
   S-Formylglutathione + H2O → Formate + Reduced glutathione + H+  (cytoplasm)
   Genes: yeiG [b2154] or frmB [b0355]

96. glutathione oxidoreductase (GTHOr), EC 1.8.1.7
   Oxidized glutathione + H+ + NADPH ⇌ 2 Reduced glutathione + NADP+  (cytoplasm)
   Genes: gor [b3500]

97. Glutamyl-tRNA synthetase (GLUTRS), EC 6.1.1.17
   ATP + L-Glutamate + tRNA (Glu) → AMP + L-Glutamyl-tRNA(Glu) + Diphosphate  (cytoplasm)
   Genes: gltX [b2400]

98. glutamyl-tRNA reductase (GLUTRR), EC 1.2.1.70
   L-Glutamyl-tRNA(Glu) + H+ + NADPH → L-Glutamate 1-semialdehyde + NADP+ + tRNA (Glu)  (cytoplasm)
   Genes: hemA [b1210]

99. glutamate-1-semialdehyde aminotransferase (G1SAT), EC 5.4.3.8
   L-Glutamate 1-semialdehyde ⇌ 5-Amino-4-oxopentanoate  (cytoplasm)
   Genes: hemL [b0154]

100. porphobilinogen synthase (PPBNGS), EC 4.2.1.24
   2 5-Amino-4-oxopentanoate → H+ + 2 H2O + Porphobilinogen  (cytoplasm)
   Genes: hemB [b0369]

101. hydroxymethylbilane synthase (HMBS), EC 4.3.1.8
   H2O + 4 Porphobilinogen → Hydroxymethylbilane + 4 Ammonium  (cytoplasm)
   Genes: hemC [b3805]

102. uroporphyrinogen-III synthase (UPP3S), EC 4.2.1.75
   Hydroxymethylbilane → H2O + Uroporphyrinogen III  (cytoplasm)
   Genes: hemD [b3804]

103. uroporphyrinogen methyltransferase (UPP3MT), EC 2.1.1.107
   2 S-Adenosyl-L-methionine + Uroporphyrinogen III → 2 S-Adenosyl-L-homocysteine + dihydrosirohydrochlorin + H+  (cytoplasm)
   Genes: hemX [b3803] or cysG [b3368]

104. sirohydrochlorin dehydrogenase (NAD) (SHCHD2), EC 1.3.1.76
   dihydrosirohydrochlorin + NAD+ → H+ + NADH + sirohydrochlorin  (cytoplasm)
   Genes: cysG [b3368]